Organism: Saccharomyces cerevisiae
Category: Metabolic

Description:
The biosynthesis of cardiolipin (CL) begins in the endoplasmic reticulum. Glycerone phosphate interacts with an NADPH resulting in the release of NADP and glycerol 3-phosphate. Glycerol 3-phosphate reacts with glycerol-3-phosphate O-acyltransferase resulting in the release of 1-acyl-sn-glycerol 3-phosphate (lysophosphatidic acid or LysoPA). The resulting compound reacts with an acyl-CoA via lysophosphatidate acyltransferase, resulting in the release of a phosphatidic acid (PA or 1,2-diacyl-sn-glycerol 3-phosphate). Phosphatidic acid is transported to the mitochondrial outer membrane. Once in, it gets transported into the mitochondrial inner membrane. The phosphatidic acid reacts with cytidine triphosphate through a phosphatidate cytidyltransferase resulting in the release of a CDP-diacylglycerol (CDP-DG). The resulting compound reacts with a glycerol 3-phosphate through a CDP-diacylglycerol-glycerol-3-phosphate 3-phosphatidyltransferase resulting in the release of cytidine monophosphate and phosphatidylglycerophosphate (PGP). PGP reacts with phosphatidylglycerophosphatase GEP4 resulting in the release of phosphatidylglycerol (PG). PG reacts with a CDP-DG through a cardiolipin synthase resulting in the release of CL and cytidine monophosphate. Cardiolipin remodelling begins with the removal of an acyl chain to form 1-monolysocardiolipin (1-MLCL) via the lipase Cld1p. This is followed by the enzyme Taz1p transferring an acyl chain from a phospholipid (e.g. phosphatidylcholine) to reform cardiolipin.

Proteins:
Glycerol-3-phosphate O-acyltransferase 2 (GPT2, P36148); Glycerol-3-phosphate O-acyltransferase 1 (SCT1, P32784); acyl-CoA:lyso-phospholipid acyltransferase (ALE1, Q08548); Probable 1-acyl-sn-glycerol-3-phosphate acyltransferase (SLC1, P33333); Lipase 4 (TGL4, P36165); Lysophosphatidic acid:oleoyl-CoA acyltransferase 1 (LOA1, Q06508); Lipase 5 (TGL5, Q12043); CDP-diacylglycerol--glycerol-3-phosphate 3-phosphatidyltransferase (PGS1, P25578); Phosphatidate cytidylyltransferase, mitochondrial (TAM41, P53230); Phosphatidylglycerophosphatase GEP4, mitochondrial (GEP4, P38812); Protein UPS1, mitochondrial (UPS1, Q05776); Mitochondrial distribution and morphology protein 34 (MDM34, P53083); Phosphatidate cytidylyltransferase (CDS1, P38221); Mitochondrial distribution and morphology protein 35 (MDM35, O60200); Maintenance of mitochondrial morphology protein 1 (MMM1, P41800); Mitochondrial distribution and morphology protein 10 (MDM10, P18409); Mitochondrial distribution and morphology protein 12 (MDM12, Q92328); Cardiolipin synthase (CMP-forming) (CRD1, Q07560); lipase Cldp1 (CENPK1137D_3078, N1P9W4); transacylase Taz1p (CENPK1137D_1833, N1NWI7)

Metabolites:
(2E)-Hexadecenoyl-CoA; 1-MLCL(0:0/16:0/16:0/16:0); 1-palmitoylglycerol 3-phosphate; 2-MLCL(16:0/16:0/16:0/0:0); CDP-DG(14:1(9Z)/16:0); CDP-DG(18:1(11Z)/20:1(13Z)); CL(14:1(9Z)/16:0/18:1(11Z)/20:1(13Z)); Coenzyme A; Cytidine monophosphate; Cytidine triphosphate; Glycerol 3-phosphate; Glycerone phosphate; Hydrogen Ion; NADP; NADPH; PA(14:1(9Z)/16:0); PG(14:1(9Z)/16:0); PGP(14:1(9Z)/16:0); Palmityl-CoA; Phosphate; Pyrophosphate; Water

Steps:
1. Hydrogen Ion + Glycerone phosphate + NADPH => NADP + Glycerol 3-phosphate
2. (2E)-Hexadecenoyl-CoA + Glycerol 3-phosphate => Coenzyme A + 1-palmitoylglycerol 3-phosphate; catalyst: Glycerol-3-phosphate O-acyltransferase (GPT2, SCT1)
3. Palmityl-CoA + 1-palmitoylglycerol 3-phosphate => Coenzyme A + PA(14:1(9Z)/16:0); catalyst: oleoyl-CoA: lysophosphatidate acyltransferase (LOA1, ALE1, TGL4, SLC1, TGL5)
4. Transport: PA(14:1(9Z)/16:0) [Mitochondrial Outer Membrane] => PA(14:1(9Z)/16:0) [Inner Membrane]; transporter: Ups1/Mdm35p heterodimer (UPS1, MDM35)
5. Transport: PA(14:1(9Z)/16:0) [Endoplasmic Reticulum] => PA(14:1(9Z)/16:0) [Mitochondrial Outer Membrane]; transporter: ERMES COMPLEX (MMM1, MDM12, MDM10, MDM34)
6. Cytidine triphosphate + Hydrogen Ion + PA(14:1(9Z)/16:0) => Pyrophosphate + CDP-DG(14:1(9Z)/16:0); catalyst: Phosphatidate cytidylyltransferase (CDS1, TAM41); EC 2.7.7.41
7. CDP-DG(14:1(9Z)/16:0) + Glycerol 3-phosphate => Cytidine monophosphate + PGP(14:1(9Z)/16:0) + Hydrogen Ion; catalyst: CDP-diacylglycerol--glycerol-3-phosphate 3-phosphatidyltransferase (PGS1); EC 2.7.8.5
8. Water + PGP(14:1(9Z)/16:0) => PG(14:1(9Z)/16:0) + Phosphate; catalyst: Phosphatidylglycerophosphatase GEP4, mitochondrial (GEP4); EC 3.1.3.27
9. PG(14:1(9Z)/16:0) + CDP-DG(18:1(11Z)/20:1(13Z)) => Cytidine monophosphate + CL(14:1(9Z)/16:0/18:1(11Z)/20:1(13Z)) + Hydrogen Ion; catalyst: Cardiolipin synthase (CMP-forming) (CRD1); EC 2.7.8.41
10. CL(14:1(9Z)/16:0/18:1(11Z)/20:1(13Z)) => CL(14:1(9Z)/16:0/18:1(11Z)/20:1(13Z)) (the change is not specified)
11. CL(14:1(9Z)/16:0/18:1(11Z)/20:1(13Z)) => 1-MLCL(0:0/16:0/16:0/16:0); catalyst: lipase Cldp1 (CENPK1137D_3078)
12. 1-MLCL(0:0/16:0/16:0/16:0) => 2-MLCL(16:0/16:0/16:0/0:0)
13. 2-MLCL(16:0/16:0/16:0/0:0) => 2-MLCL(16:0/16:0/16:0/0:0) (the change is not specified)
14. 2-MLCL(16:0/16:0/16:0/0:0) => CL(14:1(9Z)/16:0/18:1(11Z)/20:1(13Z)); catalyst: transacylase Taz1p (CENPK1137D_1833)

Pathway: Cardiolipin Biosynthesis CL(14:1(9Z)/16:0/18:1(11Z)/20:1(13Z)) (SMP0010199, PW011057)